C_beijerinckii_791 (DriesClose/Validation-PaRMMoSaHN): beta-alanine biosynthesis II
Organism: an organism or community that the file does not name
14 reactions and 9 genes.

- ATP + CoA + Propionate -> PPi + H+ + AMP + Propionyl-CoA in the cytosol. Propanoate:CoA ligase (AMP-forming) (EC 6.2.1.17), no gene assigned. KEGG R00925; MetaNetX MNXR106753.
- Crotonyl-CoA + FADH2 -> H+ + FAD + Butyryl-CoA in the cytosol. Butanoyl-CoA:oxygen 2-oxidoreductase (EC 1.3.8.1), encoded by HFBJIN_01725 or HFBJIN_10560 or HFBJIN_14920 or HFBJIN_23090 or HFBJIN_26130. KEGG R01175; MetaNetX MNXR95302.
- ATP + Propionate -> PPi + Propionyladenylate in the cytosol. ATP:propanoate adenylyltransferase (EC 6.2.1.17), no gene assigned. KEGG R01354; MetaNetX MNXR106947.
- CoA + Propionyladenylate -> H+ + AMP + Propionyl-CoA in the cytosol. Propionyladenylate:CoA propionyltransferase (EC 6.2.1.17), no gene assigned. KEGG R00926; MetaNetX MNXR106754.
- O2 + 2 Isobutyryl-CoA -> 2 H2O + 2 Methacrylyl-CoA in the cytosol. 2-Methylpropanoyl-CoA:oxygen 2,3-oxidoreductase (EC 1.3.8.1), encoded by HFBJIN_01725 or HFBJIN_10560 or HFBJIN_14920 or HFBJIN_23090 or HFBJIN_26130.
- 3-Hydroxypropanoyl-CoA <-> H2O + Acrylyl-CoA in the cytosol. 3-Hydroxypropionyl-CoA hydro-lyase (EC 4.2.1.116), encoded by HFBJIN_01720 or HFBJIN_10555 or HFBJIN_23100. KEGG R03045; MetaNetX MNXR100691.
- H2O + 3-Hydroxypropanoyl-CoA -> 2 H+ + CoA + Hydracrylic acid in the cytosol. rxn02260 (EC 3.1.2.4), encoded by HFBJIN_01720 or HFBJIN_10555 or HFBJIN_23100. KEGG R03157; MetaNetX MNXR107991.
- NAD + Hydracrylic acid <-> H+ + NADH + 3-Oxopropanoate in the cytosol. 3-hydroxypropanoate:NAD+ oxidoreductase (EC 1.1.1.59), encoded by HFBJIN_22385. KEGG R01608; MetaNetX MNXR94902.
- H2O + 3-Hydroxypropanoyl-CoA -> 2 H+ + CoA + Hydracrylic acid in the cytosol. rxn02261 (EC 3.1.2.4), encoded by HFBJIN_01720 or HFBJIN_10555 or HFBJIN_23100. KEGG R03158; MetaNetX MNXR94900.
- O2 + 2 2-Methylbutyryl-CoA -> 2 H2O + 2 Tiglyl-CoA in the cytosol. (S)-2-methylbutanoyl-CoA:oxygen 2,3-oxidoreductase (EC 1.3.8.1), encoded by HFBJIN_01725 or HFBJIN_10560 or HFBJIN_14920 or HFBJIN_23090 or HFBJIN_26130.
- H2O + 3-Hydroxyisobutyryl-CoA -> 2 H+ + CoA + 3-Hydroxyisobutyrate in the cytosol. 3-Hydroxy-2-methylpropanoyl-CoA hydrolase (EC 3.1.2.4), encoded by HFBJIN_01720 or HFBJIN_10555 or HFBJIN_23100. KEGG R03352; MetaNetX MNXR108112.
- H+ + FAD + Hexanoyl-CoA <-> FADH2 + (2E)-Hexenoyl-CoA in the cytosol. Hexanoyl-CoA:(acceptor) 2,3-oxidoreductase (EC 1.3.8.1), encoded by HFBJIN_01725 or HFBJIN_10560 or HFBJIN_14920 or HFBJIN_23090 or HFBJIN_26130. KEGG R04751; MetaNetX MNXR109093.
- H2O + (S)-3-Hydroxyisobutyryl-CoA -> H+ + CoA + 3-Hydroxyisobutyrate in the cytosol. (S)-3-Hydroxyisobutyryl-CoA hydrolase (EC 3.1.2.4), encoded by HFBJIN_01720 or HFBJIN_10555 or HFBJIN_23100.
- H2O + 3-Hydroxyisobutyryl-CoA -> 2 H+ + CoA + (2R)-3-hydroxy-2-methylpropanoate in the cytosol. 3-Hydroxy-2-methylpropanoyl-CoA hydrolase (EC 3.1.2.4), encoded by HFBJIN_01720 or HFBJIN_10555 or HFBJIN_23100.